A KEGG organism pathway
Organism: Loktanella salsilacus (Prokaryotes > Bacteria > Alphaproteobacteria > Loktanella) (part 1 of 8)
Projected from a reference pathway through KEGG orthologs, so not all of it need apply to this organism.

Reaction sequence 1:
Step 1: Acetyl-[acyl-carrier protein] + Malonyl-[acyl-carrier protein] <=> Acetoacetyl-[acp]. Acetyl-[acyl-carrier protein] + Malonyl-[acyl-carrier protein] <=> Acetoacetyl-[acp] + CO2 + Acyl-carrier protein (R04355, EC 2.3.1.179, 2.3.1.41). Catalysed by 3-oxoacyl-[acyl-carrier-protein] synthase I: KBK07_03215; 3-oxoacyl-[acyl-carrier-protein] synthase II: fabF (KBK07_08510).
Step 2: Acetoacetyl-[acp] <=> (3R)-3-Hydroxybutanoyl-[acyl-carrier protein]. (3R)-3-Hydroxybutanoyl-[acyl-carrier protein] + NADP+ <=> Acetoacetyl-[acp] + NADPH + H+ (R04533, EC 1.1.1.100). Catalysed by 3-oxoacyl-[acyl-carrier protein] reductase: KBK07_00440, KBK07_04140, KBK07_04145, fabG (KBK07_08520), KBK07_08840.
Step 3: (3R)-3-Hydroxybutanoyl-[acyl-carrier protein] <=> But-2-enoyl-[acyl-carrier protein]. (3R)-3-Hydroxybutanoyl-[acyl-carrier protein] <=> But-2-enoyl-[acyl-carrier protein] + H2O (R04428, EC 4.2.1.59). Catalysed by 3-hydroxyacyl-[acyl-carrier protein] dehydratase / trans-2-decenoyl-[acyl-carrier protein] isomerase: fabA (KBK07_03220); 3-hydroxyacyl-[acyl-carrier-protein] dehydratase: fabZ (KBK07_06750).
Step 4: But-2-enoyl-[acyl-carrier protein] <=> Butyryl-[acp]. Butyryl-[acp] + NAD+ <=> But-2-enoyl-[acyl-carrier protein] + NADH + H+ (R04429, EC 1.3.1.9). Catalysed by enoyl-[acyl-carrier protein] reductase I: KBK07_03210, fabI (KBK07_05970), fabI (KBK07_06120). Alternatively: Butyryl-[acp] + NADP+ <=> But-2-enoyl-[acyl-carrier protein] + NADPH + H+ (R04430, EC 1.3.1.10). Catalysed by enoyl-[acyl-carrier protein] reductase I: KBK07_03210, fabI.
Step 5: Butyryl-[acp] + Malonyl-[acyl-carrier protein] <=> 3-Oxohexanoyl-[acp]. Butyryl-[acp] + Malonyl-[acyl-carrier protein] <=> 3-Oxohexanoyl-[acp] + CO2 + Acyl-carrier protein (R04952, EC 2.3.1.179, 2.3.1.41). Catalysed by 3-oxoacyl-[acyl-carrier-protein] synthase I: KBK07_03215; 3-oxoacyl-[acyl-carrier-protein] synthase II: fabF.
Step 6: 3-Oxohexanoyl-[acp] <=> (3R)-3-Hydroxyhexanoyl-[acyl-carrier protein]. (3R)-3-Hydroxyhexanoyl-[acyl-carrier protein] + NADP+ <=> 3-Oxohexanoyl-[acp] + NADPH + H+ (R04953, EC 1.1.1.100). Catalysed by 3-oxoacyl-[acyl-carrier protein] reductase: KBK07_00440, KBK07_04140, KBK07_04145, fabG, KBK07_08840.
Step 7: (3R)-3-Hydroxyhexanoyl-[acyl-carrier protein] <=> trans-Hex-2-enoyl-[acp]. (3R)-3-Hydroxyhexanoyl-[acyl-carrier protein] <=> trans-Hex-2-enoyl-[acp] + H2O (R04954, EC 4.2.1.59). Catalysed by 3-hydroxyacyl-[acyl-carrier protein] dehydratase / trans-2-decenoyl-[acyl-carrier protein] isomerase: fabA; 3-hydroxyacyl-[acyl-carrier-protein] dehydratase: fabZ.
Step 8: trans-Hex-2-enoyl-[acp] <=> Hexanoyl-[acp]. Hexanoyl-[acp] + NAD+ <=> trans-Hex-2-enoyl-[acp] + NADH + H+ (R04955, EC 1.3.1.9). Catalysed by enoyl-[acyl-carrier protein] reductase I: KBK07_03210, fabI. Alternatively: Hexanoyl-[acp] + NADP+ <=> trans-Hex-2-enoyl-[acp] + NADPH + H+ (R04956, EC 1.3.1.10). Catalysed by enoyl-[acyl-carrier protein] reductase I: KBK07_03210, fabI.
Step 9: Hexanoyl-[acp] + Malonyl-[acyl-carrier protein] <=> 3-Oxooctanoyl-[acp]. Hexanoyl-[acp] + Malonyl-[acyl-carrier protein] <=> 3-Oxooctanoyl-[acp] + CO2 + Acyl-carrier protein (R04957, EC 2.3.1.179, 2.3.1.41). Catalysed by 3-oxoacyl-[acyl-carrier-protein] synthase I: KBK07_03215; 3-oxoacyl-[acyl-carrier-protein] synthase II: fabF.
Step 10: 3-Oxooctanoyl-[acp] <=> (3R)-3-Hydroxyoctanoyl-[acyl-carrier protein]. (3R)-3-Hydroxyoctanoyl-[acyl-carrier protein] + NADP+ <=> 3-Oxooctanoyl-[acp] + NADPH + H+ (R04536, EC 1.1.1.100). Catalysed by 3-oxoacyl-[acyl-carrier protein] reductase: KBK07_00440, KBK07_04140, KBK07_04145, fabG, KBK07_08840.
Step 11: (3R)-3-Hydroxyoctanoyl-[acyl-carrier protein] <=> trans-Oct-2-enoyl-[acp]. (3R)-3-Hydroxyoctanoyl-[acyl-carrier protein] <=> trans-Oct-2-enoyl-[acp] + H2O (R04537, EC 4.2.1.59). Catalysed by 3-hydroxyacyl-[acyl-carrier protein] dehydratase / trans-2-decenoyl-[acyl-carrier protein] isomerase: fabA; 3-hydroxyacyl-[acyl-carrier-protein] dehydratase: fabZ.
Step 12: trans-Oct-2-enoyl-[acp] <=> Octanoyl-[acp]. Octanoyl-[acp] + NAD+ <=> trans-Oct-2-enoyl-[acp] + NADH + H+ (R04958, EC 1.3.1.9). Catalysed by enoyl-[acyl-carrier protein] reductase I: KBK07_03210, fabI. Alternatively: Octanoyl-[acp] + NADP+ <=> trans-Oct-2-enoyl-[acp] + NADPH + H+ (R04959, EC 1.3.1.10). Catalysed by enoyl-[acyl-carrier protein] reductase I: KBK07_03210, fabI.
Step 13: Octanoyl-[acp] + Malonyl-[acyl-carrier protein] <=> 3-Oxodecanoyl-[acp]. Octanoyl-[acp] + Malonyl-[acyl-carrier protein] <=> 3-Oxodecanoyl-[acp] + CO2 + Acyl-carrier protein (R04960, EC 2.3.1.179, 2.3.1.41). Catalysed by 3-oxoacyl-[acyl-carrier-protein] synthase I: KBK07_03215; 3-oxoacyl-[acyl-carrier-protein] synthase II: fabF.
Step 14: 3-Oxodecanoyl-[acp] <=> (3R)-3-Hydroxydecanoyl-[acyl-carrier protein]. (3R)-3-Hydroxydecanoyl-[acyl-carrier protein] + NADP+ <=> 3-Oxodecanoyl-[acp] + NADPH (R04534, EC 1.1.1.100). Catalysed by 3-oxoacyl-[acyl-carrier protein] reductase: KBK07_00440, KBK07_04140, KBK07_04145, fabG, KBK07_08840.
Step 15: (3R)-3-Hydroxydecanoyl-[acyl-carrier protein] <=> trans-Dec-2-enoyl-[acp]. (3R)-3-Hydroxydecanoyl-[acyl-carrier protein] <=> trans-Dec-2-enoyl-[acp] + H2O (R04535, EC 4.2.1.59). Catalysed by 3-hydroxyacyl-[acyl-carrier protein] dehydratase / trans-2-decenoyl-[acyl-carrier protein] isomerase: fabA; 3-hydroxyacyl-[acyl-carrier-protein] dehydratase: fabZ.
Step 16: trans-Dec-2-enoyl-[acp] <=> Decanoyl-[acp]. Decanoyl-[acp] + NAD+ <=> trans-Dec-2-enoyl-[acp] + NADH + H+ (R04961, EC 1.3.1.9). Catalysed by enoyl-[acyl-carrier protein] reductase I: KBK07_03210, fabI. Alternatively: Decanoyl-[acp] + NADP+ <=> trans-Dec-2-enoyl-[acp] + NADPH + H+ (R04962, EC 1.3.1.10). Catalysed by enoyl-[acyl-carrier protein] reductase I: KBK07_03210, fabI.
Step 17: Decanoyl-[acp] + Malonyl-[acyl-carrier protein] <=> 3-Oxododecanoyl-[acp]. Decanoyl-[acp] + Malonyl-[acyl-carrier protein] <=> 3-Oxododecanoyl-[acp] + CO2 + Acyl-carrier protein (R04963, EC 2.3.1.179, 2.3.1.41). Catalysed by 3-oxoacyl-[acyl-carrier-protein] synthase I: KBK07_03215; 3-oxoacyl-[acyl-carrier-protein] synthase II: fabF.
Step 18: 3-Oxododecanoyl-[acp] <=> (3R)-3-Hydroxydodecanoyl-[acyl-carrier protein]. (3R)-3-Hydroxydodecanoyl-[acyl-carrier protein] + NADP+ <=> 3-Oxododecanoyl-[acp] + NADPH + H+ (R04964, EC 1.1.1.100). Catalysed by 3-oxoacyl-[acyl-carrier protein] reductase: KBK07_00440, KBK07_04140, KBK07_04145, fabG, KBK07_08840.
Step 19: (3R)-3-Hydroxydodecanoyl-[acyl-carrier protein] <=> trans-Dodec-2-enoyl-[acp]. (3R)-3-Hydroxydodecanoyl-[acyl-carrier protein] <=> trans-Dodec-2-enoyl-[acp] + H2O (R04965, EC 4.2.1.59). Catalysed by 3-hydroxyacyl-[acyl-carrier protein] dehydratase / trans-2-decenoyl-[acyl-carrier protein] isomerase: fabA; 3-hydroxyacyl-[acyl-carrier-protein] dehydratase: fabZ.
Step 20: trans-Dodec-2-enoyl-[acp] <=> Dodecanoyl-[acyl-carrier protein]. Dodecanoyl-[acyl-carrier protein] + NAD+ <=> trans-Dodec-2-enoyl-[acp] + NADH + H+ (R04724, EC 1.3.1.9). Catalysed by enoyl-[acyl-carrier protein] reductase I: KBK07_03210, fabI. Alternatively: Dodecanoyl-[acyl-carrier protein] + NADP+ <=> trans-Dodec-2-enoyl-[acp] + NADPH + H+ (R04725, EC 1.3.1.10). Catalysed by enoyl-[acyl-carrier protein] reductase I: KBK07_03210, fabI.
Step 21: Dodecanoyl-[acyl-carrier protein] + Malonyl-[acyl-carrier protein] <=> 3-Oxotetradecanoyl-[acp]. Dodecanoyl-[acyl-carrier protein] + Malonyl-[acyl-carrier protein] <=> 3-Oxotetradecanoyl-[acp] + CO2 + Acyl-carrier protein (R04726, EC 2.3.1.179, 2.3.1.41). Catalysed by 3-oxoacyl-[acyl-carrier-protein] synthase I: KBK07_03215; 3-oxoacyl-[acyl-carrier-protein] synthase II: fabF.
Step 22: 3-Oxotetradecanoyl-[acp] <=> (3R)-3-Hydroxytetradecanoyl-[acyl-carrier protein]. (3R)-3-Hydroxytetradecanoyl-[acyl-carrier protein] + NADP+ <=> 3-Oxotetradecanoyl-[acp] + NADPH + H+ (R04566, EC 1.1.1.100). Catalysed by 3-oxoacyl-[acyl-carrier protein] reductase: KBK07_00440, KBK07_04140, KBK07_04145, fabG, KBK07_08840.
Step 23: (3R)-3-Hydroxytetradecanoyl-[acyl-carrier protein] <=> trans-Tetradec-2-enoyl-[acp]. (3R)-3-Hydroxytetradecanoyl-[acyl-carrier protein] <=> trans-Tetradec-2-enoyl-[acp] + H2O (R04568, EC 4.2.1.59). Catalysed by 3-hydroxyacyl-[acyl-carrier protein] dehydratase / trans-2-decenoyl-[acyl-carrier protein] isomerase: fabA; 3-hydroxyacyl-[acyl-carrier-protein] dehydratase: fabZ.
Step 24: trans-Tetradec-2-enoyl-[acp] <=> Tetradecanoyl-[acp]. Tetradecanoyl-[acp] + NAD+ <=> trans-Tetradec-2-enoyl-[acp] + NADH + H+ (R04966, EC 1.3.1.9). Catalysed by enoyl-[acyl-carrier protein] reductase I: KBK07_03210, fabI. Alternatively: Tetradecanoyl-[acp] + NADP+ <=> trans-Tetradec-2-enoyl-[acp] + NADPH + H+ (R04967, EC 1.3.1.10). Catalysed by enoyl-[acyl-carrier protein] reductase I: KBK07_03210, fabI.
Step 25: Tetradecanoyl-[acp] + Malonyl-[acyl-carrier protein] <=> 3-Oxohexadecanoyl-[acp]. Tetradecanoyl-[acp] + Malonyl-[acyl-carrier protein] <=> 3-Oxohexadecanoyl-[acp] + CO2 + Acyl-carrier protein (R04968, EC 2.3.1.179, 2.3.1.41). Catalysed by 3-oxoacyl-[acyl-carrier-protein] synthase I: KBK07_03215; 3-oxoacyl-[acyl-carrier-protein] synthase II: fabF.
Step 26: 3-Oxohexadecanoyl-[acp] <=> (3R)-3-Hydroxypalmitoyl-[acyl-carrier protein]. (3R)-3-Hydroxypalmitoyl-[acyl-carrier protein] + NADP+ <=> 3-Oxohexadecanoyl-[acp] + NADPH + H+ (R04543, EC 1.1.1.100). Catalysed by 3-oxoacyl-[acyl-carrier protein] reductase: KBK07_00440, KBK07_04140, KBK07_04145, fabG, KBK07_08840.
Step 27: (3R)-3-Hydroxypalmitoyl-[acyl-carrier protein] <=> trans-Hexadec-2-enoyl-[acp]. (3R)-3-Hydroxypalmitoyl-[acyl-carrier protein] <=> trans-Hexadec-2-enoyl-[acp] + H2O (R04544, EC 4.2.1.59). Catalysed by 3-hydroxyacyl-[acyl-carrier protein] dehydratase / trans-2-decenoyl-[acyl-carrier protein] isomerase: fabA; 3-hydroxyacyl-[acyl-carrier-protein] dehydratase: fabZ.
Step 28: trans-Hexadec-2-enoyl-[acp] <=> Hexadecanoyl-[acp]. Hexadecanoyl-[acp] + NAD+ <=> trans-Hexadec-2-enoyl-[acp] + NADH + H+ (R04969, EC 1.3.1.9). Catalysed by enoyl-[acyl-carrier protein] reductase I: KBK07_03210, fabI. Alternatively: Hexadecanoyl-[acp] + NADP+ <=> trans-Hexadec-2-enoyl-[acp] + NADPH + H+ (R04970, EC 1.3.1.10). Catalysed by enoyl-[acyl-carrier protein] reductase I: KBK07_03210, fabI.

Reaction sequence 2 (genes listed for only part of it):
Step 1: Palmitoyl-CoA <=> trans-Hexadec-2-enoyl-CoA. Palmitoyl-CoA + FAD <=> trans-Hexadec-2-enoyl-CoA + FADH2 (R01279, EC 1.3.8.7). Catalysed by acyl-CoA dehydrogenase: KBK07_07810, KBK07_09305.
Step 2: trans-Hexadec-2-enoyl-CoA <=> (S)-3-Hydroxyhexadecanoyl-CoA. (S)-3-Hydroxyhexadecanoyl-CoA <=> trans-Hexadec-2-enoyl-CoA + H2O (R04738, EC 4.2.1.17). Catalysed by 3-hydroxyacyl-CoA dehydrogenase / enoyl-CoA hydratase / 3-hydroxybutyryl-CoA epimerase: KBK07_10665.
Step 3: (S)-3-Hydroxyhexadecanoyl-CoA <=> 3-Oxopalmitoyl-CoA. (S)-3-Hydroxyhexadecanoyl-CoA + NAD+ <=> 3-Oxopalmitoyl-CoA + NADH + H+ (R04737, EC 1.1.1.35). Catalysed by 3-hydroxyacyl-CoA dehydrogenase / enoyl-CoA hydratase / 3-hydroxybutyryl-CoA epimerase: KBK07_10665; 3-hydroxyacyl-CoA dehydrogenase: KBK07_09515.
Step 4: 3-Oxopalmitoyl-CoA <=> Tetradecanoyl-CoA + Acetyl-CoA. Reaction R03991. No gene is listed for this step.
Step 5: Tetradecanoyl-CoA <=> trans-Tetradec-2-enoyl-CoA. Tetradecanoyl-CoA + FAD <=> trans-Tetradec-2-enoyl-CoA + FADH2 (R03990, EC 1.3.8.7). Catalysed by acyl-CoA dehydrogenase: KBK07_07810, KBK07_09305.
Step 6: trans-Tetradec-2-enoyl-CoA <=> (S)-3-Hydroxytetradecanoyl-CoA. (S)-3-Hydroxytetradecanoyl-CoA <=> trans-Tetradec-2-enoyl-CoA + H2O (R04740, EC 4.2.1.17). Catalysed by 3-hydroxyacyl-CoA dehydrogenase / enoyl-CoA hydratase / 3-hydroxybutyryl-CoA epimerase: KBK07_10665.
Step 7: (S)-3-Hydroxytetradecanoyl-CoA <=> 3-Oxotetradecanoyl-CoA. (S)-3-Hydroxytetradecanoyl-CoA + NAD+ <=> 3-Oxotetradecanoyl-CoA + NADH (R04739, EC 1.1.1.35). Catalysed by 3-hydroxyacyl-CoA dehydrogenase / enoyl-CoA hydratase / 3-hydroxybutyryl-CoA epimerase: KBK07_10665; 3-hydroxyacyl-CoA dehydrogenase: KBK07_09515.
Step 8: 3-Oxotetradecanoyl-CoA <=> Lauroyl-CoA + Acetyl-CoA. Reaction R03858. No gene is listed for this step.
Step 9: Lauroyl-CoA <=> 2-trans-Dodecenoyl-CoA. Lauroyl-CoA + FAD <=> 2-trans-Dodecenoyl-CoA + FADH2 (R03857, EC 1.3.8.7). Catalysed by acyl-CoA dehydrogenase: KBK07_07810, KBK07_09305.
Step 10: 2-trans-Dodecenoyl-CoA <=> (S)-3-Hydroxydodecanoyl-CoA. (S)-3-Hydroxydodecanoyl-CoA <=> 2-trans-Dodecenoyl-CoA + H2O (R04170, EC 4.2.1.17). Catalysed by 3-hydroxyacyl-CoA dehydrogenase / enoyl-CoA hydratase / 3-hydroxybutyryl-CoA epimerase: KBK07_10665.
Step 11: (S)-3-Hydroxydodecanoyl-CoA <=> 3-Oxododecanoyl-CoA. (S)-3-Hydroxydodecanoyl-CoA + NAD+ <=> 3-Oxododecanoyl-CoA + NADH + H+ (R04741, EC 1.1.1.35). Catalysed by 3-hydroxyacyl-CoA dehydrogenase / enoyl-CoA hydratase / 3-hydroxybutyryl-CoA epimerase: KBK07_10665; 3-hydroxyacyl-CoA dehydrogenase: KBK07_09515.
Step 12: 3-Oxododecanoyl-CoA <=> Decanoyl-CoA + Acetyl-CoA. Reaction R04742. No gene is listed for this step.
Step 13: Decanoyl-CoA <=> trans-Dec-2-enoyl-CoA. Decanoyl-CoA + FAD <=> trans-Dec-2-enoyl-CoA + FADH2 (R04754, EC 1.3.8.7). Catalysed by acyl-CoA dehydrogenase: KBK07_07810, KBK07_09305.
Step 14: trans-Dec-2-enoyl-CoA <=> (S)-Hydroxydecanoyl-CoA. (S)-Hydroxydecanoyl-CoA <=> trans-Dec-2-enoyl-CoA + H2O (R04744, EC 4.2.1.17). Catalysed by 3-hydroxyacyl-CoA dehydrogenase / enoyl-CoA hydratase / 3-hydroxybutyryl-CoA epimerase: KBK07_10665.
Step 15: (S)-Hydroxydecanoyl-CoA <=> 3-Oxodecanoyl-CoA. (S)-Hydroxydecanoyl-CoA + NAD+ <=> 3-Oxodecanoyl-CoA + NADH + H+ (R04743, EC 1.1.1.35). Catalysed by 3-hydroxyacyl-CoA dehydrogenase: KBK07_09515.
Step 16: 3-Oxodecanoyl-CoA <=> Octanoyl-CoA + Acetyl-CoA. Reaction R03778. No gene is listed for this step.
Step 17: Octanoyl-CoA <=> trans-Oct-2-enoyl-CoA. Octanoyl-CoA + FAD <=> trans-Oct-2-enoyl-CoA + FADH2 (R03777, EC 1.3.8.7). Catalysed by acyl-CoA dehydrogenase: KBK07_07810, KBK07_09305.
Step 18: trans-Oct-2-enoyl-CoA <=> (S)-3-Hydroxyoctanoyl-CoA. (S)-3-Hydroxyoctanoyl-CoA <=> trans-Oct-2-enoyl-CoA + H2O (R04746, EC 4.2.1.17). Catalysed by 3-hydroxyacyl-CoA dehydrogenase / enoyl-CoA hydratase / 3-hydroxybutyryl-CoA epimerase: KBK07_10665.
Step 19: (S)-3-Hydroxyoctanoyl-CoA <=> 3-Oxooctanoyl-CoA. (S)-3-Hydroxyoctanoyl-CoA + NAD+ <=> 3-Oxooctanoyl-CoA + NADH + H+ (R04745, EC 1.1.1.35). Catalysed by 3-hydroxyacyl-CoA dehydrogenase / enoyl-CoA hydratase / 3-hydroxybutyryl-CoA epimerase: KBK07_10665; 3-hydroxyacyl-CoA dehydrogenase: KBK07_09515.
Step 20: 3-Oxooctanoyl-CoA <=> Hexanoyl-CoA + Acetyl-CoA. Reaction R04747. No gene is listed for this step.
Step 21: Hexanoyl-CoA <=> trans-Hex-2-enoyl-CoA. Hexanoyl-CoA + FAD <=> trans-Hex-2-enoyl-CoA + FADH2 (R04751, EC 1.3.8.7). Catalysed by acyl-CoA dehydrogenase: KBK07_07810, KBK07_09305.
Step 22: trans-Hex-2-enoyl-CoA <=> (S)-Hydroxyhexanoyl-CoA. (S)-Hydroxyhexanoyl-CoA <=> trans-Hex-2-enoyl-CoA + H2O (R04749, EC 4.2.1.17). Catalysed by 3-hydroxyacyl-CoA dehydrogenase / enoyl-CoA hydratase / 3-hydroxybutyryl-CoA epimerase: KBK07_10665.
Step 23: (S)-Hydroxyhexanoyl-CoA <=> 3-Oxohexanoyl-CoA. (S)-Hydroxyhexanoyl-CoA + NAD+ <=> 3-Oxohexanoyl-CoA + NADH + H+ (R04748, EC 1.1.1.35). Catalysed by 3-hydroxyacyl-CoA dehydrogenase / enoyl-CoA hydratase / 3-hydroxybutyryl-CoA epimerase: KBK07_10665; 3-hydroxyacyl-CoA dehydrogenase: KBK07_09515.
Step 24: 3-Oxohexanoyl-CoA <=> Butanoyl-CoA + Acetyl-CoA. Acetyl-CoA + Butanoyl-CoA <=> CoA + 3-Oxohexanoyl-CoA (R01177, EC 2.3.1.9). Catalysed by acetyl-CoA C-acetyltransferase: KBK07_09510, KBK07_10655, KBK07_12195, KBK07_13310, KBK07_13415, KBK07_14715, KBK07_17840.
Step 25: Butanoyl-CoA <=> Crotonoyl-CoA. Butanoyl-CoA + FAD <=> FADH2 + Crotonoyl-CoA (R01175, EC 1.3.8.7). Catalysed by acyl-CoA dehydrogenase: KBK07_07810, KBK07_09305.
Step 26: Crotonoyl-CoA <=> (S)-3-Hydroxybutanoyl-CoA. (S)-3-Hydroxybutanoyl-CoA <=> Crotonoyl-CoA + H2O (R03026, EC 4.2.1.150, 4.2.1.17). Catalysed by short-chain-enoyl-CoA hydratase: KBK07_15915; 3-hydroxyacyl-CoA dehydrogenase / enoyl-CoA hydratase / 3-hydroxybutyryl-CoA epimerase: KBK07_10665.
Step 27: (S)-3-Hydroxybutanoyl-CoA <=> Acetoacetyl-CoA. (S)-3-Hydroxybutanoyl-CoA + NAD+ <=> Acetoacetyl-CoA + NADH + H+ (R01975, EC 1.1.1.35). Catalysed by 3-hydroxyacyl-CoA dehydrogenase / enoyl-CoA hydratase / 3-hydroxybutyryl-CoA epimerase: KBK07_10665; 3-hydroxyacyl-CoA dehydrogenase: KBK07_09515.
Step 28: Acetoacetyl-CoA <=> Acetyl-CoA. 2 Acetyl-CoA <=> CoA + Acetoacetyl-CoA (R00238, EC 2.3.1.9). Catalysed by acetyl-CoA C-acetyltransferase: KBK07_09510, KBK07_10655, KBK07_12195, KBK07_13310, KBK07_13415, KBK07_14715, KBK07_17840.

Reaction sequence 3:
Step 1: Acetyl-CoA <=> Acetoacetyl-CoA. Reaction R00238 (KBK07_09510, KBK07_10655, KBK07_12195, KBK07_13310, KBK07_13415, KBK07_14715, KBK07_17840), as in step 28 of reaction sequence 2.
Step 2: Acetoacetyl-CoA <=> (R)-3-Hydroxybutanoyl-CoA. (R)-3-Hydroxybutanoyl-CoA + NADP+ <=> Acetoacetyl-CoA + NADPH + H+ (R01977, EC 1.1.1.36). Catalysed by acetoacetyl-CoA reductase: phbB (KBK07_12190).
Step 3: (R)-3-Hydroxybutanoyl-CoA <=> Crotonoyl-CoA. (R)-3-Hydroxybutanoyl-CoA <=> Crotonoyl-CoA + H2O (R03027, EC 4.2.1.55). Catalysed by 3-hydroxybutyryl-CoA dehydratase: KBK07_01715.
Step 4: Crotonoyl-CoA <=> (2S)-Ethylmalonyl-CoA. (2S)-Ethylmalonyl-CoA + NADP+ <=> Crotonoyl-CoA + CO2 + NADPH + H+ (R09291, EC 1.3.1.85). Catalysed by crotonyl-CoA carboxylase/reductase: ccrA (KBK07_01490).
Step 5: (2S)-Ethylmalonyl-CoA <=> (2R)-Ethylmalonyl-CoA (R09979, EC 5.1.99.1). Catalysed by methylmalonyl-CoA/ethylmalonyl-CoA epimerase: mce (KBK07_11050).
Step 6: (2R)-Ethylmalonyl-CoA <=> (2S)-Methylsuccinyl-CoA (R09292, EC 5.4.99.63). Catalysed by ethylmalonyl-CoA mutase: KBK07_01480.
Step 7: (2S)-Methylsuccinyl-CoA <=> 2-Methylfumaryl-CoA. (2S)-Methylsuccinyl-CoA + Electron-transferring flavoprotein <=> 2-Methylfumaryl-CoA + Reduced electron-transferring flavoprotein (R09293, EC 1.3.8.12). Catalysed by (2S)-methylsuccinyl-CoA dehydrogenase: KBK07_00695.
Step 8: 2-Methylfumaryl-CoA <=> L-erythro-3-Methylmalyl-CoA. L-erythro-3-Methylmalyl-CoA <=> 2-Methylfumaryl-CoA + H2O (R05076, EC 4.2.1.148). Catalysed by 2-methylfumaryl-CoA hydratase: KBK07_01430.
Step 9: L-erythro-3-Methylmalyl-CoA <=> Propanoyl-CoA + Glyoxylate. Propanoyl-CoA + Glyoxylate <=> L-erythro-3-Methylmalyl-CoA (R00934, EC 4.1.3.24). Catalysed by malyl-CoA/(S)-citramalyl-CoA lyase: KBK07_02450.
Step 10: Glyoxylate <=> L-Malyl-CoA. L-Malyl-CoA <=> Acetyl-CoA + Glyoxylate (R00473, EC 4.1.3.24). Catalysed by malyl-CoA/(S)-citramalyl-CoA lyase: KBK07_02450.
Step 11: L-Malyl-CoA <=> (S)-Malate. L-Malyl-CoA + H2O <=> (S)-Malate + CoA (R10612, EC 3.1.2.30). Catalysed by (3S)-malyl-CoA thioesterase: KBK07_01415.
Step 12: From the product of step 9: Propanoyl-CoA <=> (S)-Methylmalonyl-CoA. ATP + Propanoyl-CoA + HCO3- <=> ADP + Orthophosphate + (S)-Methylmalonyl-CoA (R01859, EC 6.4.1.3). Catalysed by propionyl-CoA carboxylase alpha subunit: KBK07_03580; propionyl-CoA carboxylase beta subunit: KBK07_03560.
Step 13: (S)-Methylmalonyl-CoA <=> (R)-Methylmalonyl-CoA. (R)-Methylmalonyl-CoA <=> (S)-Methylmalonyl-CoA (R02765, EC 5.1.99.1). Catalysed by methylmalonyl-CoA/ethylmalonyl-CoA epimerase: mce.
Step 14: (R)-Methylmalonyl-CoA <=> Succinyl-CoA (R00833, EC 5.4.99.2). Catalysed by methylmalonyl-CoA mutase: scpA (KBK07_03595).

Reaction sequence 4:
Step 1: beta-D-Glucose 6-phosphate <=> D-Glucono-1,5-lactone 6-phosphate. beta-D-Glucose 6-phosphate + NADP+ <=> D-Glucono-1,5-lactone 6-phosphate + NADPH + H+ (R02736, EC 1.1.1.363, 1.1.1.49). Catalysed by glucose-6-phosphate 1-dehydrogenase: zwf (KBK07_06575). Alternatively: beta-D-Glucose 6-phosphate + NAD+ <=> D-Glucono-1,5-lactone 6-phosphate + NADH + H+ (R10907, EC 1.1.1.363). Catalysed by glucose-6-phosphate 1-dehydrogenase: zwf.
Step 2: D-Glucono-1,5-lactone 6-phosphate <=> 6-Phospho-D-gluconate. D-Glucono-1,5-lactone 6-phosphate + H2O <=> 6-Phospho-D-gluconate (R02035, EC 3.1.1.31). Catalysed by 6-phosphogluconolactonase: pgl (KBK07_06580).
Step 3: 6-Phospho-D-gluconate <=> D-Ribulose 5-phosphate. 6-Phospho-D-gluconate + NADP+ <=> D-Ribulose 5-phosphate + CO2 + NADPH + H+ (R01528, EC 1.1.1.44). Catalysed by 6-phosphogluconate dehydrogenase: gndA (KBK07_07800). Alternatively: 6-Phospho-D-gluconate + NAD+ <=> D-Ribulose 5-phosphate + CO2 + NADH + H+ (R10221, EC 1.1.1.343). Catalysed by 6-phosphogluconate dehydrogenase: gndA.
Step 4: D-Ribulose 5-phosphate <=> D-Xylulose 5-phosphate (R01529, EC 5.1.3.1). Catalysed by ribulose-phosphate 3-epimerase: KBK07_03165.
Step 5: From the product of step 3: D-Ribulose 5-phosphate <=> D-Ribose 5-phosphate. D-Ribose 5-phosphate <=> D-Ribulose 5-phosphate (R01056, EC 5.3.1.6). Catalysed by ribose 5-phosphate isomerase A: rpiA (KBK07_03940).
Step 6: D-Ribose 5-phosphate + D-Xylulose 5-phosphate <=> Sedoheptulose 7-phosphate + D-Glyceraldehyde 3-phosphate. Sedoheptulose 7-phosphate + D-Glyceraldehyde 3-phosphate <=> D-Ribose 5-phosphate + D-Xylulose 5-phosphate (R01641, EC 2.2.1.1). Catalysed by transketolase: tkt (KBK07_05780).
Step 7: Sedoheptulose 7-phosphate + D-Glyceraldehyde 3-phosphate <=> D-Erythrose 4-phosphate + D-Fructose 6-phosphate (R08575, EC 2.2.1.2). Catalysed by transaldolase: fsa (KBK07_13150).
Step 8: D-Erythrose 4-phosphate + D-Xylulose 5-phosphate <=> D-Fructose 6-phosphate + D-Glyceraldehyde 3-phosphate. D-Fructose 6-phosphate + D-Glyceraldehyde 3-phosphate <=> D-Erythrose 4-phosphate + D-Xylulose 5-phosphate (R01067, EC 2.2.1.1). Catalysed by transketolase: tkt.
Step 9: D-Fructose 6-phosphate <=> alpha-D-Glucose 6-phosphate. alpha-D-Glucose 6-phosphate <=> D-Fructose 6-phosphate (R13199, EC 5.3.1.9). Catalysed by glucose-6-phosphate isomerase: pgi (KBK07_06585).
Step 10: alpha-D-Glucose 6-phosphate <=> beta-D-Glucose 6-phosphate (R02739, EC 5.3.1.9). Catalysed by glucose-6-phosphate isomerase: pgi.

Reaction sequence 5:
Step 1: Acetyl-CoA + Oxaloacetate <=> Citrate. Citrate + CoA <=> Acetyl-CoA + H2O + Oxaloacetate (R00351, EC 2.3.3.1). Catalysed by citrate synthase: KBK07_05885.
Step 2: Citrate <=> Isocitrate. Citrate <=> cis-Aconitate + H2O (R01325, EC 4.2.1.3). Catalysed by aconitate hydratase A / 2-methylisocitrate dehydratase: acnA (KBK07_08670). Then: Isocitrate <=> cis-Aconitate + H2O (R01900, EC 4.2.1.3). Catalysed by aconitate hydratase A / 2-methylisocitrate dehydratase: acnA. Alternatively: Citrate <=> Isocitrate (R01324, EC 4.2.1.3). Catalysed by aconitate hydratase A / 2-methylisocitrate dehydratase: acnA.
Step 3: Isocitrate <=> 2-Oxoglutarate. Isocitrate + NADP+ <=> Oxalosuccinate + NADPH + H+ (R01899, EC 1.1.1.42). Catalysed by isocitrate dehydrogenase: KBK07_06355. Then: Oxalosuccinate <=> 2-Oxoglutarate + CO2 (R00268, EC 1.1.1.42). Catalysed by isocitrate dehydrogenase: KBK07_06355. Alternatively: Isocitrate + NADP+ <=> 2-Oxoglutarate + CO2 + NADPH + H+ (R00267, EC 1.1.1.42). Catalysed by isocitrate dehydrogenase: KBK07_06355.
Step 4: 2-Oxoglutarate + Enzyme N6-(lipoyl)lysine => [Dihydrolipoyllysine-residue succinyltransferase] S-succinyldihydrolipoyllysine. 2-Oxoglutarate + Thiamin diphosphate <=> 3-Carboxy-1-hydroxypropyl-ThPP + CO2 (R00621, EC 1.2.4.2). Catalysed by 2-oxoglutarate dehydrogenase E1 component: KBK07_01375. Then: 3-Carboxy-1-hydroxypropyl-ThPP + Enzyme N6-(lipoyl)lysine <=> [Dihydrolipoyllysine-residue succinyltransferase] S-succinyldihydrolipoyllysine + Thiamin diphosphate (R03316, EC 1.2.4.2). Catalysed by 2-oxoglutarate dehydrogenase E1 component: KBK07_01375. Alternatively: 2-Oxoglutarate + Enzyme N6-(lipoyl)lysine <=> [Dihydrolipoyllysine-residue succinyltransferase] S-succinyldihydrolipoyllysine + CO2 (R01700, EC 1.2.4.2). Catalysed by 2-oxoglutarate dehydrogenase E1 component: KBK07_01375.
Step 5: [Dihydrolipoyllysine-residue succinyltransferase] S-succinyldihydrolipoyllysine => Succinyl-CoA + Enzyme N6-(dihydrolipoyl)lysine. Succinyl-CoA + Enzyme N6-(dihydrolipoyl)lysine <=> CoA + [Dihydrolipoyllysine-residue succinyltransferase] S-succinyldihydrolipoyllysine (R02570, EC 2.3.1.61). Catalysed by 2-oxoglutarate dehydrogenase E2 component (dihydrolipoamide succinyltransferase): odhB (KBK07_01370).
Step 6: Enzyme N6-(dihydrolipoyl)lysine <=> Enzyme N6-(lipoyl)lysine. Enzyme N6-(dihydrolipoyl)lysine + NAD+ <=> Enzyme N6-(lipoyl)lysine + NADH + H+ (R07618, EC 1.8.1.4). Catalysed by dihydrolipoyl dehydrogenase: lpdA (KBK07_01360), lpdA (KBK07_05700).
Step 7: Succinyl-CoA <=> Succinate. ATP + Succinate + CoA <=> ADP + Orthophosphate + Succinyl-CoA (R00405, EC 6.2.1.5). Catalysed by succinyl-CoA synthetase alpha subunit: sucD (KBK07_01380); succinyl-CoA synthetase beta subunit: sucC (KBK07_01390).
Step 8: Succinate <=> Fumarate. Quinone + Succinate <=> Hydroquinone + Fumarate (R02164, EC 1.3.5.1). Catalysed by succinate dehydrogenase flavoprotein subunit: KBK07_01445; succinate dehydrogenase iron-sulfur subunit: KBK07_01455; succinate dehydrogenase cytochrome b subunit: sdhC (KBK07_01435); succinate dehydrogenase membrane anchor subunit: sdhD (KBK07_01440).
Step 9: Fumarate <=> (S)-Malate. (S)-Malate <=> Fumarate + H2O (R01082, EC 4.2.1.2). Catalysed by fumarate hydratase, class II: fumC (KBK07_07660).
Step 10: (S)-Malate <=> Oxaloacetate. (S)-Malate + NAD+ <=> Oxaloacetate + NADH + H+ (R00342, EC 1.1.1.37). Catalysed by malate dehydrogenase: mdh (KBK07_01395).

Reaction sequence 6:
Step 1: Pyruvate <=> (S)-2-Acetolactate. (S)-2-Acetolactate + CO2 <=> 2 Pyruvate (R00226, EC 2.2.1.6). Catalysed by acetolactate synthase I/II/III large subunit: KBK07_02525, KBK07_08345; acetolactate synthase I/III small subunit: ilvN (KBK07_08350).
Step 2: (S)-2-Acetolactate <=> 3-Hydroxy-3-methyl-2-oxobutanoic acid (R05071, EC 1.1.1.86). Catalysed by ketol-acid reductoisomerase: ilvC (KBK07_10180).
Step 3: 3-Hydroxy-3-methyl-2-oxobutanoic acid => (R)-2,3-Dihydroxy-3-methylbutanoate. (R)-2,3-Dihydroxy-3-methylbutanoate + NADP+ <=> 3-Hydroxy-3-methyl-2-oxobutanoic acid + NADPH + H+ (R04440, EC 1.1.1.86). Catalysed by ketol-acid reductoisomerase: ilvC.
Alternative to steps 2-3: (S)-2-Acetolactate => (R)-2,3-Dihydroxy-3-methylbutanoate. (R)-2,3-Dihydroxy-3-methylbutanoate + NADP+ <=> (S)-2-Acetolactate + NADPH + H+ (R04439, EC 1.1.1.86). Catalysed by ketol-acid reductoisomerase: ilvC.
Step 4: (R)-2,3-Dihydroxy-3-methylbutanoate <=> 3-Methyl-2-oxobutanoic acid. (R)-2,3-Dihydroxy-3-methylbutanoate <=> 3-Methyl-2-oxobutanoic acid + H2O (R04441, EC 4.2.1.9). Catalysed by dihydroxy-acid dehydratase: ilvD (KBK07_12065).
Step 5: 3-Methyl-2-oxobutanoic acid <=> L-Valine. L-Valine + 2-Oxoglutarate <=> 3-Methyl-2-oxobutanoic acid + L-Glutamate (R01214, EC 2.6.1.42). Catalysed by branched-chain amino acid aminotransferase: KBK07_01565, KBK07_14825.
Step 6: New starting compound: 2-Oxobutanoate <=> (S)-2-Aceto-2-hydroxybutanoate. Pyruvate + 2-Oxobutanoate <=> (S)-2-Aceto-2-hydroxybutanoate + CO2 (R08648, EC 2.2.1.6). Catalysed by acetolactate synthase I/II/III large subunit: KBK07_02525, KBK07_08345; acetolactate synthase I/III small subunit: ilvN.
Step 7: (S)-2-Aceto-2-hydroxybutanoate <=> (R)-3-Hydroxy-3-methyl-2-oxopentanoate (R05069, EC 1.1.1.86). Catalysed by ketol-acid reductoisomerase: ilvC.
Step 8: (R)-3-Hydroxy-3-methyl-2-oxopentanoate => (R)-2,3-Dihydroxy-3-methylpentanoate. (R)-2,3-Dihydroxy-3-methylpentanoate + NADP+ <=> (R)-3-Hydroxy-3-methyl-2-oxopentanoate + NADPH + H+ (R05068, EC 1.1.1.86). Catalysed by ketol-acid reductoisomerase: ilvC.
Step 9: (R)-2,3-Dihydroxy-3-methylpentanoate <=> (S)-3-Methyl-2-oxopentanoic acid. (R)-2,3-Dihydroxy-3-methylpentanoate <=> (S)-3-Methyl-2-oxopentanoic acid + H2O (R05070, EC 4.2.1.9). Catalysed by dihydroxy-acid dehydratase: ilvD.
Step 10: (S)-3-Methyl-2-oxopentanoic acid <=> L-Isoleucine. L-Isoleucine + 2-Oxoglutarate <=> (S)-3-Methyl-2-oxopentanoic acid + L-Glutamate (R02199, EC 2.6.1.42). Catalysed by branched-chain amino acid aminotransferase: KBK07_01565, KBK07_14825.

Reaction sequence 7:
Step 1: 5-Phospho-alpha-D-ribose 1-diphosphate + L-Glutamine <=> 5-Phosphoribosylamine. 5-Phosphoribosylamine + Diphosphate + L-Glutamate <=> L-Glutamine + 5-Phospho-alpha-D-ribose 1-diphosphate + H2O (R01072, EC 2.4.2.14). Catalysed by amidophosphoribosyltransferase: KBK07_05325.
Step 2: 5-Phosphoribosylamine <=> 5'-Phosphoribosylglycinamide. ATP + 5-Phosphoribosylamine + Glycine <=> ADP + Orthophosphate + 5'-Phosphoribosylglycinamide (R04144, EC 6.3.4.13). Catalysed by phosphoribosylamine---glycine ligase: purD (KBK07_10320).
Step 3: 5'-Phosphoribosylglycinamide <=> 5'-Phosphoribosyl-N-formylglycinamide. 10-Formyltetrahydrofolate + 5'-Phosphoribosylglycinamide <=> Tetrahydrofolate + 5'-Phosphoribosyl-N-formylglycinamide (R04325, EC 2.1.2.2). Catalysed by phosphoribosylglycinamide formyltransferase 1: KBK07_07555.
Step 4: 5'-Phosphoribosyl-N-formylglycinamide <=> 2-(Formamido)-N1-(5'-phosphoribosyl)acetamidine. ATP + 5'-Phosphoribosyl-N-formylglycinamide + L-Glutamine + H2O <=> ADP + Orthophosphate + 2-(Formamido)-N1-(5'-phosphoribosyl)acetamidine + L-Glutamate (R04463, EC 6.3.5.3). Catalysed by phosphoribosylformylglycinamidine synthase subunit PurS: purS (KBK07_07605); phosphoribosylformylglycinamidine synthase subunit PurQ / glutaminase: purQ (KBK07_07610); phosphoribosylformylglycinamidine synthase subunit PurL: purL (KBK07_05810).
Step 5: 2-(Formamido)-N1-(5'-phosphoribosyl)acetamidine <=> Aminoimidazole ribotide. ATP + 2-(Formamido)-N1-(5'-phosphoribosyl)acetamidine <=> ADP + Orthophosphate + Aminoimidazole ribotide (R04208, EC 6.3.3.1). Catalysed by phosphoribosylformylglycinamidine cyclo-ligase: KBK07_07550.

This pathway is Metabolic pathways - Loktanella salsilacus.
KEGG pathway lsal01100
Class: Pathway map
